Cardiolipin Biosynthesis CL(i-14:0/18:2(9Z,11Z)/18:2(9Z,11Z)/24:0) (SMP0324122)

Organism: Mus musculus
Category: Metabolite Pathway / Metabolic

Reactions among these elements
1. Dihydroxyacetone phosphate + NADH => Glycerol 3-phosphate + NAD; catalyst: Glycerol-3-phosphate dehydrogenase [NAD(+)], cytoplasmic (Gpd1)
2. Isotetradecanoyl-CoA + Glycerol 3-phosphate => Coenzyme A + LysoPA(i-14:0/0:0); catalyst: Glycerol-3-phosphate acyltransferase

Proteins
Glycerol-3-phosphate dehydrogenase [NAD(+)], cytoplasmic (Gpd1, P13707); Glycerol-3-phosphate dehydrogenase [NAD(+)], cytoplasmic (Gpd1, Q5DTS5); 1-Acyl-sn-glycerol-3-phosphate acyltransferase epsilon (Agpat5, Q9D1E8); 1-acyl-sn-glycerol-3-phosphate acyltransferase epsilon (Agpat5, Q8CGN6); Phosphatidate cytidylyltransferase 2 (Cds2, Q99L43); Phosphatidate cytidylyltransferase 2 (Cds2, Q6NSU1); CDP-diacylglycerol--glycerol-3-phosphate 3-phosphatidyltransferase, mitochondrial (Pgs1, Q8BHF7); CDP-diacylglycerol--glycerol-3-phosphate 3-phosphatidyltransferase, mitochondrial (Pgs1, Q8R4R7); Phosphatidylglycerophosphatase and protein-tyrosine phosphatase 1 (Ptpmt1, Q66GT5); Phosphatidylglycerophosphatase and protein-tyrosine phosphatase 1 (Ptpmt1, Q9D622); Glycerol-3-phosphate acyltransferase; Cardiolipin synthase

Genes in the diagram
Gpam, Crls1

Metabolites
(9Z,11Z)-Octadecadienoyl-CoA; CDP-DG(i-14:0/18:2(9Z,11Z)); Coenzyme A; Cytidine monophosphate; Cytidine triphosphate; Dihydroxyacetone phosphate; Glycerol 3-phosphate; Hydrogen Ion; Isotetradecanoyl-CoA; LysoPA(i-14:0/0:0); NAD; NADH; PG(16:0/16:0); Phosphate; Pyrophosphate; Water

Description
Cardiolipin (CL) is an important component of the inner mitochondrial membrane where it constitutes about 20% of the total lipid composition. It is essential for the optimal function of numerous enzymes that are involved in mitochondrial energy metabolism (Wikipedia). Cardiolipin biosynthesis occurs mainly in the mitochondria, but there also exists an alternative synthesis route for CDP-diacylglycerol that takes place in the endoplasmic reticulum. This second route may supplement this pathway. All membrane-localized enzymes are coloured dark green in the image. First, dihydroxyacetone phosphate (or glycerone phosphate) from glycolysis is used by the cytosolic enzyme glycerol-3-phosphate dehydrogenase [NAD(+)] to synthesize sn-glycerol 3-phosphate. Second, the mitochondrial outer membrane enzyme glycerol-3-phosphate acyltransferase esterifies an acyl-group to the sn-1 position of sn-glycerol 3-phosphate to form 1-acyl-sn-glycerol 3-phosphate (lysophosphatidic acid or LPA). Third, the enzyme 1-acyl-sn-glycerol-3-phosphate acyltransferase converts LPA into phosphatidic acid (PA or 1,2-diacyl-sn-glycerol 3-phosphate) by esterifying an acyl-group to the sn-2 position of the glycerol backbone. PA is then transferred to the inner mitochondrial membrane to continue cardiolipin synthesis. Fourth, magnesium-dependent phosphatidate cytidylyltransferase catalyzes the conversion of PA into CDP-diacylglycerol. Fifth, CDP-diacylglycerol--glycerol-3-phosphate 3-phosphatidyltransferase synthesizes phosphatidylglycerophosphate (PGP). Sixth, phosphatidylglycerophosphatase and protein-tyrosine phosphatase dephosphorylates PGP to form phosphatidylglycerol (PG). Last, cardiolipin synthase catalyzes the synthesis of cardiolipin by transferring a phosphatidyl group from a second CDP-diacylglycerol to PG. It requires a divalent metal cation cofactor.

References
PMID 3027100, PMID 3755721, PMID 3015943, PMID 1721057, PMID 16682971, PMID 16141072